EMBL GEMs Lactobacillus intestinalis DSM 6629: Arginine and proline metabolism
Organism: Lactobacillus intestinalis DSM 6629
14 reactions and 8 genes.
The model file names no subsystems; reactions are grouped by the subsystem or pathway that their identifiers have in BiGG, VMH, KEGG or MetaCyc, so a group may be only a fragment of its pathway.

reaction | equation | compartment | EC | gene rule | PMID
CBPS: Carbamoyl-phosphate synthase (glutamine-hydrolysing) | 2 ATP + L-Glutamine + H2O + Bicarbonate → 2 ADP + Carbamoyl phosphate + L-Glutamate + 2 H+ + Phosphate | cytosol | 6.3.5.5 | carA [WP_057810007_1] and carB [WP_057810009_1] | -
UNK3: 2-keto-4-methylthiobutyrate transamination | L-Glutamate + 2-keto-4-methylthiobutyrate → 2-Oxoglutarate + L-Methionine | cytosol | 2.6.1.5, 2.6.1.57 | opp4B [WP_004046472_1] | -
ABTA: 4-aminobutyrate transaminase | 4-Aminobutanoate + 2-Oxoglutarate → L-Glutamate + Succinic semialdehyde | cytosol | 2.6.1.19 | - | -
SSALx: Succinate-semialdehyde dehydrogenase (NAD) | H2O + Nicotinamide adenine dinucleotide + Succinic semialdehyde → 2 H+ + Nicotinamide adenine dinucleotide - reduced + Succinate | cytosol | 1.2.1.24 | KBW87_RS06655 [WP_057811705_1] | -
SSALy: Succinate-semialdehyde dehydrogenase (NADP) | H2O + Nicotinamide adenine dinucleotide phosphate + Succinic semialdehyde → 2 H+ + Nicotinamide adenine dinucleotide phosphate - reduced + Succinate | cytosol | 1.2.1.79 | KBW87_RS06655 [WP_057811705_1] | -
ORNTA: Ornithine transaminase | 2-Oxoglutarate + Ornithine → L-Glutamate + L-Glutamate 5-semialdehyde | cytosol | 2.6.1.13 | - | -
G5SADs: L-glutamate 5-semialdehyde dehydratase (spontaneous) | L-Glutamate 5-semialdehyde → 1-Pyrroline-5-carboxylate + H+ + H2O | cytosol | - | none (spontaneous) | -
P5CR: Pyrroline-5-carboxylate reductase | 1-Pyrroline-5-carboxylate + 2 H+ + Nicotinamide adenine dinucleotide phosphate - reduced → Nicotinamide adenine dinucleotide phosphate + L-Proline | cytosol | 1.5.1.2 | proC [WP_057808635_1] | -
P5CRx: Pyrroline-5-carboxylate reductase(nadh) | 1-Pyrroline-5-carboxylate + 2 H+ + Nicotinamide adenine dinucleotide - reduced → Nicotinamide adenine dinucleotide + L-Proline | cytosol | 1.5.99.8 | proC [WP_057808635_1] | -
MTRK: 5-methylthioribose kinase | 5-Methylthio-D-ribose + ATP → ADP + H+ + 5-Methylthio-5-deoxy-D-ribose 1-phosphate | cytosol | 2.7.1.100 | mtnK [WP_057808747_1] | -
MTRI: 5-methylthioribose-1-phosphate isomerase | 5-Methylthio-5-deoxy-D-ribose 1-phosphate ⇌ 5-Methylthio-5-deoxy-D-ribulose 1-phosphate | cytosol | 5.3.1.23 | KBW87_RS08665 [WP_057808749_1] | -
MDRPD: 5-Methylthio-5-deoxy-D-ribulose 1-phosphate dehydratase | 5-Methylthio-5-deoxy-D-ribulose 1-phosphate → H2O + 2,3-diketo-5-methylthio-1-phosphopentane | cytosol | 4.2.1.109 | - | -
DKMPPD2: 2 3 diketo 5 methylthio 1 phosphopentane degradation reaction | 3 H2O + 2,3-diketo-5-methylthio-1-phosphopentane → Formate + 6 H+ + Phosphate + 2-keto-4-methylthiobutyrate | cytosol | - | - | -
ORNDC: Ornithine Decarboxylase | H+ + Ornithine → CO2 + Putrescine | cytosol | 4.1.1.17 | KBW87_RS07925 [WP_057809065_1] | -

Genes: carA, carB, KBW87_RS08665, mtnK, KBW87_RS07925, proC, KBW87_RS06655, opp4B